Vitamin B12 metabolism in Streptococcus agalactiae BSU165
Subsystem of AGORA2 Streptococcus agalactiae BSU165, a genome-scale metabolic model of Streptococcus agalactiae BSU165, version 2.01. It holds 10 reactions.

1. Cobinamide adenyltransferase (CBIAT), EC 2.5.1.17
   ATP + Cobinamide + H+ <=> Adenosyl cobinamide + triphosphate(5-)  (cytosol)

2. Adenosyl cobinamide kinase (ADOCBIK), EC 2.7.1.156
   Adenosyl cobinamide + ATP => Adenosyl cobinamide phosphate + ADP + H+  (cytosol)

3. Adenosyl cobinamide phosphate guanyltransferase (ACBIPGT), EC 2.7.1.156
   Adenosyl cobinamide phosphate + GTP + H+ => Adenosine-GDP-cobinamide + Diphosphate  (cytosol)

4. Adenosylcobalamin 5-phosphate synthase (ADOCBLS), EC 3.1.3.73
   Adenosine-GDP-cobinamide + N1-(alpha-D-ribosyl)-5,6-dimethylbenzimidazole => Adenosylcobalamin + GMP + H+  (cytosol)

5. Oxygen Independent coproporphyrinogen-III oxidase (CPPPGO2), EC 1.3.99.22
   2 S-Adenosyl-L-methionine + Coproporphyrinogen III => 2 CO2 + 2 5-Deoxyadenosine + 2 L-methionine + Protoporphyrinogen IX  (cytosol)

6. protoporphyrinogen oxidase (anaerobic) (PPPGO3), EC 1.3.3.4
   3 Fumarate + Protoporphyrinogen IX => Protoporphyrin + 3 Succinate  (cytosol)

7. alpha-ribazole 5-phosphate phosphatase (RZ5PP), EC 3.1.3.-
   N1-(5-Phospho-alpha-D-ribosyl)-5,6-dimethylbenzimidazole + H2O => phosphate + N1-(alpha-D-ribosyl)-5,6-dimethylbenzimidazole  (cytosol)

8. uroporphyrinogen methyltransferase (UPP3MT), EC 2.1.1.107
   2 S-Adenosyl-L-methionine + Uroporphyrinogen III => 2 S-Adenosyl-L-homocysteine + dihydrosirohydrochlorin + H+  (cytosol)

9. sirohydrochlorin dehydrogenase (NAD) (SHCHD2), EC 1.3.1.76, 2.1.1.107
   dihydrosirohydrochlorin + NAD+ => H+ + NADH + sirohydrochlorin  (cytosol)

10. sirohydrochlorin ferrochelatase (SHCHF), EC 2.1.1.107, 1.3.1.76, 4.99.1.4
   Fe2+ + sirohydrochlorin => 3 H+ + Siroheme  (cytosol)